Cardiolipin Biosynthesis CL(18:0/18:0/20:4(5Z,8Z,11Z,14Z)/22:6(4Z,7Z,10Z,13Z,16Z,19Z)) (SMP0028068, PW028945)

Organism: Homo sapiens
Category: Metabolic

Reactions
1. NADH + Dihydroxyacetone phosphate + Hydrogen Ion => NAD + Glycerol 3-phosphate; enzyme: Glycerol-3-phosphate dehydrogenase [NAD(+)], cytoplasmic (GPD1)
2. Stearoyl-CoA + Glycerol 3-phosphate => Coenzyme A + LPA(18:0/0:0); enzyme: Glycerol-3-phosphate acyltransferase 1, mitochondrial (GPAM)
3. Stearoyl-CoA + LPA(18:0/0:0) => Coenzyme A + PA(18:0/18:0); enzyme: 1-acyl-sn-glycerol-3-phosphate acyltransferase epsilon (AGPAT5)
4. Cytidine triphosphate + PA(18:0/18:0) => Pyrophosphate + CDP-DG(18:0/18:0); enzyme: Phosphatidate cytidylyltransferase 2 (CDS2); EC 2.7.7.41
5. CDP-DG(18:0/18:0) + Glycerol 3-phosphate => Cytidine monophosphate + PGP(18:0/18:0); enzyme: CDP-diacylglycerol--glycerol-3-phosphate 3-phosphatidyltransferase, mitochondrial (PGS1); EC 2.7.8.5
6. Water + PGP(18:0/18:0) => PG(18:0/18:0) + Phosphate; enzyme: Phosphatidylglycerophosphatase and protein-tyrosine phosphatase 1 (PTPMT1)
7. CDP-DG(20:4(5Z,8Z,11Z,14Z)/22:6(4Z,7Z,10Z,13Z,16Z,19Z)) + PG(18:0/18:0) => Cytidine monophosphate + CL(18:0/18:0/20:4(5Z,8Z,11Z,14Z)/22:6(4Z,7Z,10Z,13Z,16Z,19Z)); enzyme: Cardiolipin synthase (CRLS1)

Linked pathways
Glycolysis via Dihydroxyacetone phosphate

Proteins
Phosphatidate cytidylyltransferase 2 (CDS2, O95674); Cardiolipin synthase (CRLS1, Q9UJA2); CDP-diacylglycerol--glycerol-3-phosphate 3-phosphatidyltransferase, mitochondrial (PGS1, Q32NB8); Glycerol-3-phosphate acyltransferase 1, mitochondrial (GPAM, Q9HCL2); Glycerol-3-phosphate dehydrogenase [NAD(+)], cytoplasmic (GPD1, P21695); Phosphatidylglycerophosphatase and protein-tyrosine phosphatase 1 (PTPMT1, Q8WUK0); 1-acyl-sn-glycerol-3-phosphate acyltransferase epsilon (AGPAT5, Q9NUQ2)

Metabolites
CDP-DG(18:0/18:0); CDP-DG(20:4(5Z,8Z,11Z,14Z)/22:6(4Z,7Z,10Z,13Z,16Z,19Z)); CL(18:0/18:0/20:4(5Z,8Z,11Z,14Z)/22:6(4Z,7Z,10Z,13Z,16Z,19Z)); Coenzyme A; Cytidine monophosphate; Cytidine triphosphate; Dihydroxyacetone phosphate; Glycerol 3-phosphate; Hydrogen Ion; LPA(18:0/0:0); NAD; NADH; PA(18:0/18:0); PG(18:0/18:0); PGP(18:0/18:0); Phosphate; Pyrophosphate; Stearoyl-CoA; Water

Summary
Cardiolipin (CL) is an important component of the inner mitochondrial membrane where it constitutes about 20% of the total lipid composition. It is essential for the optimal function of numerous enzymes that are involved in mitochondrial energy metabolism. (Wikipedia) Cardiolipin biosynthesis occurs mainly in the mitochondria, but there also exists an alternative synthesis route for CDP-diacylglycerol that takes place in the endoplasmic reticulum. This second route may supplement this pathway. All membrane-localized enzymes are coloured dark green in the image. First, dihydroxyacetone phosphate (or glycerone phosphate) from glycolysis is used by the cytosolic enzyme glycerol-3-phosphate dehydrogenase [NAD(+)] to synthesize sn-glycerol 3-phosphate. Second, the mitochondrial outer membrane enzyme glycerol-3-phosphate acyltransferase esterifies an acyl-group to the sn-1 position of sn-glycerol 3-phosphate to form 1-acyl-sn-glycerol 3-phosphate (lysophosphatidic acid or LPA). Third, the enzyme 1-acyl-sn-glycerol-3-phosphate acyltransferase converts LPA into phosphatidic acid (PA or 1,2-diacyl-sn-glycerol 3-phosphate) by esterifying an acyl-group to the sn-2 position of the glycerol backbone. PA is then transferred to the inner mitochondrial membrane to continue cardiolipin synthesis. Fourth, magnesium-dependent phosphatidate cytidylyltransferase catalyzes the conversion of PA into CDP-diacylglycerol. Fifth, CDP-diacylglycerol--glycerol-3-phosphate 3-phosphatidyltransferase synthesizes phosphatidylglycerophosphate (PGP). Sixth, phosphatidylglycerophosphatase and protein-tyrosine phosphatase dephosphorylates PGP to form phosphatidylglycerol (PG). Last, cardiolipin synthase catalyzes the synthesis of cardiolipin by transferring a phosphatidyl group from a second CDP-diacylglycerol to PG. It requires a divalent metal cation cofactor.

References
PMID 16678169, PMID 21173190, PMID 22409430, PMID 18238778, PMID 16460752, PMID 24549054, PMID 7772607, PMID 14702039, PMID 17974005